Metabolic pathways - Klebsiella africana (part 4 of 11)
KEGG pathway kar01100
Organism: Klebsiella africana (Prokaryotes > Bacteria > Enterobacteria > Klebsiella)
Projected from a reference pathway through KEGG orthologs, so not all of it need apply to this organism.

PreQ1 biosynthesis, GTP => 7-Aminomethyl-7-deazaguanine (module M00988, complete in this genome)
Step 6: 6-Carboxy-5,6,7,8-tetrahydropterin <=> 7-Carboxy-7-carbaguanine. 6-Carboxy-5,6,7,8-tetrahydropterin <=> 7-Carboxy-7-carbaguanine + Ammonia (R10002, EC 4.3.99.3). Catalysed by 7-carboxy-7-deazaguanine synthase: queE (LGL98_04970).
Step 7: 7-Carboxy-7-carbaguanine <=> 7-Cyano-7-carbaguanine. 2 ATP + Ammonia + 7-Carboxy-7-carbaguanine <=> 2 AMP + 2 Diphosphate + 7-Cyano-7-carbaguanine (R09978, EC 6.3.4.20). Catalysed by 7-cyano-7-deazaguanine synthase: queC (LGL98_19315).
Step 8: 7-Cyano-7-carbaguanine <=> 7-Aminomethyl-7-carbaguanine. 7-Aminomethyl-7-carbaguanine + 2 NADP+ <=> 7-Cyano-7-carbaguanine + 2 NADPH + 2 H+ (R07605, EC 1.7.1.13). Catalysed by 7-cyano-7-deazaguanine reductase: queF (LGL98_04890).

Shikimate pathway, phosphoenolpyruvate + erythrose-4P => chorismate (module M00022, complete in this genome)
Step 1: Phosphoenolpyruvate + D-Erythrose 4-phosphate <=> 2-Dehydro-3-deoxy-D-arabino-heptonate 7-phosphate. Phosphoenolpyruvate + D-Erythrose 4-phosphate + H2O <=> 2-Dehydro-3-deoxy-D-arabino-heptonate 7-phosphate + Orthophosphate (R01826, EC 2.5.1.54). Catalysed by 3-deoxy-7-phosphoheptulonate synthase: aroF (LGL98_06030), aroH (LGL98_10140), aroG (LGL98_17470).
Step 2: 2-Dehydro-3-deoxy-D-arabino-heptonate 7-phosphate <=> 3-Dehydroquinate. 2-Dehydro-3-deoxy-D-arabino-heptonate 7-phosphate <=> 3-Dehydroquinate + Orthophosphate (R03083, EC 4.2.3.4). Catalysed by 3-dehydroquinate synthase: aroB (LGL98_01815).
Step 3: 3-Dehydroquinate <=> 3-Dehydroshikimate. 3-Dehydroquinate <=> 3-Dehydroshikimate + H2O (R03084, EC 4.2.1.10). Catalysed by 3-dehydroquinate dehydratase I: aroD (LGL98_21075); 3-dehydroquinate dehydratase II: aroQ (LGL98_02310).
Step 4: 3-Dehydroshikimate <=> Shikimate. Shikimate + NADP+ <=> 3-Dehydroshikimate + NADPH + H+ (R02413, EC 1.1.1.25). Catalysed by shikimate dehydrogenase: aroE (LGL98_02215).
Step 5: Shikimate <=> Shikimate 3-phosphate. ATP + Shikimate <=> ADP + Shikimate 3-phosphate (R02412, EC 2.7.1.71). Catalysed by shikimate kinase: aroK (LGL98_01810), aroL (LGL98_19700).
Step 6: Shikimate 3-phosphate <=> 5-O-(1-Carboxyvinyl)-3-phosphoshikimate. Phosphoenolpyruvate + Shikimate 3-phosphate <=> Orthophosphate + 5-O-(1-Carboxyvinyl)-3-phosphoshikimate (R03460, EC 2.5.1.19). Catalysed by 3-phosphoshikimate 1-carboxyvinyltransferase: aroA (LGL98_16595).
Step 7: 5-O-(1-Carboxyvinyl)-3-phosphoshikimate <=> Chorismate. 5-O-(1-Carboxyvinyl)-3-phosphoshikimate <=> Chorismate + Orthophosphate (R01714, EC 4.2.3.5). Catalysed by chorismate synthase: aroC (LGL98_07155).

Pyridoxal phosphate biosynthesis, erythrose-4P => pyridoxal-P (module M00124, complete in this genome)
Step 1: D-Erythrose 4-phosphate <=> 4-Phospho-D-erythronate. D-Erythrose 4-phosphate + NAD+ + H2O <=> 4-Phospho-D-erythronate + NADH + H+ (R01825, EC 1.2.1.72). Catalysed by D-erythrose 4-phosphate dehydrogenase: epd (LGL98_03835).
Step 2: 4-Phospho-D-erythronate <=> 2-Oxo-3-hydroxy-4-phosphobutanoate. 4-Phospho-D-erythronate + NAD+ <=> 2-Oxo-3-hydroxy-4-phosphobutanoate + NADH + H+ (R04210, EC 1.1.1.290). Catalysed by erythronate-4-phosphate dehydrogenase: pdxB (LGL98_07200).
Step 3: 2-Oxo-3-hydroxy-4-phosphobutanoate <=> O-Phospho-4-hydroxy-L-threonine. O-Phospho-4-hydroxy-L-threonine + 2-Oxoglutarate <=> 2-Oxo-3-hydroxy-4-phosphobutanoate + L-Glutamate (R05085, EC 2.6.1.52). Catalysed by phosphoserine aminotransferase: serC (LGL98_16600).
Step 4: O-Phospho-4-hydroxy-L-threonine <=> 2-Amino-3-oxo-4-phosphonooxybutyrate. O-Phospho-4-hydroxy-L-threonine + NAD+ <=> 2-Amino-3-oxo-4-phosphonooxybutyrate + NADH + H+ (R05681, EC 1.1.1.262). Catalysed by 4-hydroxythreonine-4-phosphate dehydrogenase: pdxA (LGL98_21195).
Step 5: 2-Amino-3-oxo-4-phosphonooxybutyrate <=> 3-Amino-2-oxopropyl phosphate. 2-Amino-3-oxo-4-phosphonooxybutyrate <=> 3-Amino-2-oxopropyl phosphate + CO2 (R07406, EC 1.1.1.262). Catalysed by 4-hydroxythreonine-4-phosphate dehydrogenase: pdxA.
Step 6: 3-Amino-2-oxopropyl phosphate <=> Pyridoxine phosphate. 3-Amino-2-oxopropyl phosphate + 1-Deoxy-D-xylulose 5-phosphate <=> Pyridoxine phosphate + Orthophosphate + 2 H2O (R05838, EC 2.6.99.2). Catalysed by pyridoxine 5-phosphate synthase: pdxJ (LGL98_06210).
Step 7: Pyridoxine phosphate <=> Pyridoxal phosphate. Pyridoxine phosphate + Oxygen <=> Hydrogen peroxide + Pyridoxal phosphate (R00278, EC 1.4.3.5). Catalysed by pyridoxamine 5'-phosphate oxidase: pdxH (LGL98_11100).

Lysine degradation, bacteria, L-lysine => succinate (module M00956, complete in this genome)
Step 1: L-Lysine <=> Cadaverine. L-Lysine <=> Cadaverine + CO2 (R00462, EC 4.1.1.18). Catalysed by lysine decarboxylase: cadA (LGL98_18840), LGL98_20420.
Step 2: Cadaverine <=> 5-Aminopentanal. Cadaverine + 2-Oxoglutarate <=> 5-Aminopentanal + L-Glutamate (R12214, EC 2.6.1.82). Catalysed by putrescine aminotransferase: ygjG (LGL98_03150).
Step 3: 5-Aminopentanal <=> 5-Aminopentanoate. 5-Aminopentanal + NAD+ + H2O <=> 5-Aminopentanoate + NADH + H+ (R12215, EC 1.2.1.19). Catalysed by aminobutyraldehyde dehydrogenase: patD (LGL98_11360).
Step 4: 5-Aminopentanoate <=> 5-Oxopentanoate. 5-Aminopentanoate + 2-Oxoglutarate <=> 5-Oxopentanoate + L-Glutamate (R02274, EC 2.6.1.48). Catalysed by 4-aminobutyrate aminotransferase / (S)-3-amino-2-methylpropionate transaminase / 5-aminovalerate transaminase: gabT (LGL98_20075).
Step 5: 5-Oxopentanoate <=> Glutarate. 5-Oxopentanoate + NAD+ + H2O <=> Glutarate + NADH + H+ (R02401, EC 1.2.1.20). Catalysed by succinate-semialdehyde dehydrogenase / glutarate-semialdehyde dehydrogenase: LGL98_16165, gabD (LGL98_20070), LGL98_21910.
Step 6: Glutarate + 2-Oxoglutarate <=> (S)-2-Hydroxyglutarate + Succinate. Glutarate + 2-Oxoglutarate + Oxygen <=> (S)-2-Hydroxyglutarate + Succinate + CO2 (R12216, EC 1.14.11.64). Catalysed by glutarate dioxygenase: csiD (LGL98_20060).
Step 7: (S)-2-Hydroxyglutarate <=> 2-Oxoglutarate. (S)-2-Hydroxyglutarate + Quinone <=> 2-Oxoglutarate + Hydroquinone (R12217, EC 1.1.5.13). Catalysed by (S)-2-hydroxyglutarate dehydrogenase: lhgO (LGL98_20065).

UDP-MurNAc biosynthesis, Fru-6P => UDP-MurNAc (module M00995, complete in this genome)
Step 1: D-Fructose 6-phosphate <=> D-Glucosamine 6-phosphate. L-Glutamine + D-Fructose 6-phosphate <=> L-Glutamate + D-Glucosamine 6-phosphate (R00768, EC 2.6.1.16). Catalysed by glutamine---fructose-6-phosphate transaminase (isomerizing): glmS (LGL98_25050).
Step 2: D-Glucosamine 6-phosphate <=> alpha-D-Glucosamine 1-phosphate. alpha-D-Glucosamine 1-phosphate <=> D-Glucosamine 6-phosphate (R02060, EC 5.4.2.10). Catalysed by phosphoglucosamine mutase: glmM (LGL98_02710).
Step 3: alpha-D-Glucosamine 1-phosphate <=> N-Acetyl-alpha-D-glucosamine 1-phosphate. Acetyl-CoA + alpha-D-Glucosamine 1-phosphate <=> CoA + N-Acetyl-alpha-D-glucosamine 1-phosphate (R05332, EC 2.3.1.157). Catalysed by bifunctional UDP-N-acetylglucosamine pyrophosphorylase / glucosamine-1-phosphate N-acetyltransferase: glmU (LGL98_25045).
Step 4: N-Acetyl-alpha-D-glucosamine 1-phosphate <=> UDP-N-acetyl-alpha-D-glucosamine. UTP + N-Acetyl-alpha-D-glucosamine 1-phosphate <=> Diphosphate + UDP-N-acetyl-alpha-D-glucosamine (R00416, EC 2.7.7.23). Catalysed by bifunctional UDP-N-acetylglucosamine pyrophosphorylase / glucosamine-1-phosphate N-acetyltransferase: glmU.
Step 5: UDP-N-acetyl-alpha-D-glucosamine <=> UDP-N-acetyl-3-(1-carboxyvinyl)-D-glucosamine. Phosphoenolpyruvate + UDP-N-acetyl-alpha-D-glucosamine <=> UDP-N-acetyl-3-(1-carboxyvinyl)-D-glucosamine + Orthophosphate (R00660, EC 2.5.1.7). Catalysed by UDP-N-acetylglucosamine 1-carboxyvinyltransferase: murA (LGL98_02645).
Step 6: UDP-N-acetyl-3-(1-carboxyvinyl)-D-glucosamine <=> UDP-N-acetylmuramate. UDP-N-acetylmuramate + NAD+ <=> UDP-N-acetyl-3-(1-carboxyvinyl)-D-glucosamine + NADH + H+ (R03191, EC 1.3.1.98). Catalysed by UDP-N-acetylmuramate dehydrogenase: murB (LGL98_23915). Alternatively: UDP-N-acetylmuramate + NADP+ <=> UDP-N-acetyl-3-(1-carboxyvinyl)-D-glucosamine + NADPH + H+ (R03192, EC 1.3.1.98). Catalysed by UDP-N-acetylmuramate dehydrogenase: murB.

Tryptophan biosynthesis, chorismate => tryptophan (module M00023, complete in this genome)
Step 1: Chorismate <=> Anthranilate. Chorismate + Ammonia <=> Anthranilate + Pyruvate + H2O (R00985, EC 4.1.3.27). Catalysed by anthranilate synthase component I: LGL98_14685; anthranilate synthase/phosphoribosyltransferase: trpD (LGL98_14690). Alternatively: Chorismate + L-Glutamine <=> Anthranilate + Pyruvate + L-Glutamate (R00986, EC 4.1.3.27). Catalysed by anthranilate synthase component I: LGL98_14685; anthranilate synthase/phosphoribosyltransferase: trpD.
Step 2: Anthranilate <=> N-(5-Phospho-D-ribosyl)anthranilate. N-(5-Phospho-D-ribosyl)anthranilate + Diphosphate <=> Anthranilate + 5-Phospho-alpha-D-ribose 1-diphosphate (R01073, EC 2.4.2.18). Catalysed by anthranilate synthase/phosphoribosyltransferase: trpD.
Step 3: N-(5-Phospho-D-ribosyl)anthranilate <=> 1-(2-Carboxyphenylamino)-1-deoxy-D-ribulose 5-phosphate (R03509, EC 5.3.1.24). Catalysed by indole-3-glycerol phosphate synthase / phosphoribosylanthranilate isomerase: trpCF (LGL98_14695).
Step 4: 1-(2-Carboxyphenylamino)-1-deoxy-D-ribulose 5-phosphate <=> Indoleglycerol phosphate. 1-(2-Carboxyphenylamino)-1-deoxy-D-ribulose 5-phosphate <=> Indoleglycerol phosphate + CO2 + H2O (R03508, EC 4.1.1.48). Catalysed by indole-3-glycerol phosphate synthase / phosphoribosylanthranilate isomerase: trpCF.
Step 5: Indoleglycerol phosphate <=> L-Tryptophan. L-Serine + Indoleglycerol phosphate <=> L-Tryptophan + D-Glyceraldehyde 3-phosphate + H2O (R02722, EC 4.2.1.20). Catalysed by tryptophan synthase alpha chain: trpA (LGL98_12505), trpA (LGL98_14705); tryptophan synthase beta chain: trpB (LGL98_12510), trpB (LGL98_14700).

De novo pyrimidine biosynthesis, glutamine (+ PRPP) => UMP (module M00051, complete in this genome)
Step 1: L-Glutamine <=> Carbamoyl phosphate. 2 ATP + L-Glutamine + HCO3- + H2O <=> 2 ADP + Orthophosphate + L-Glutamate + Carbamoyl phosphate (R00575, EC 6.3.5.5). Catalysed by carbamoyl-phosphate synthase large subunit: carB (LGL98_21265); carbamoyl-phosphate synthase small subunit: carA (LGL98_21270).
Step 2: Carbamoyl phosphate <=> N-Carbamoyl-L-aspartate. Carbamoyl phosphate + L-Aspartate <=> Orthophosphate + N-Carbamoyl-L-aspartate (R01397, EC 2.1.3.2). Catalysed by aspartate carbamoyltransferase catalytic subunit: pyrB (LGL98_22385); aspartate carbamoyltransferase regulatory subunit: pyrI (LGL98_22390).
Step 3: N-Carbamoyl-L-aspartate <=> (S)-Dihydroorotate. (S)-Dihydroorotate + H2O <=> N-Carbamoyl-L-aspartate (R01993, EC 3.5.2.3). Catalysed by dihydroorotase: pyrC (LGL98_15865), LGL98_22465.
Step 4: (S)-Dihydroorotate <=> Orotate. (S)-Dihydroorotate + Quinone <=> Orotate + Hydroquinone (R01868, EC 1.3.5.2). Catalysed by dihydroorotate dehydrogenase: pyrD (LGL98_16425).
Step 5: Orotate + 5-Phospho-alpha-D-ribose 1-diphosphate <=> Orotidine 5'-phosphate. Orotidine 5'-phosphate + Diphosphate <=> Orotate + 5-Phospho-alpha-D-ribose 1-diphosphate (R01870, EC 2.4.2.10). Catalysed by orotate phosphoribosyltransferase: pyrE (LGL98_00605).
Step 6: Orotidine 5'-phosphate <=> UMP. Orotidine 5'-phosphate <=> UMP + CO2 (R00965, EC 4.1.1.23). Catalysed by orotidine-5'-phosphate decarboxylase: pyrF (LGL98_14595).

Glyoxylate cycle (module M00012, complete in this genome)
Step 1: Acetyl-CoA + Oxaloacetate <=> Citrate. Reaction R00351 (gltA, LGL98_18870), as in step 1 of module M00009.
Step 2: Citrate <=> cis-Aconitate. Reaction R01325 (acnA, acnB), as in step 2 of module M00009.
Step 3: cis-Aconitate <=> Isocitrate. Reaction R01900 (acnA, acnB), as in step 2 of module M00009.
Step 4: Isocitrate <=> Glyoxylate. Isocitrate <=> Succinate + Glyoxylate (R00479, EC 4.1.3.1). Catalysed by isocitrate/methylisocitrate lyase: aceA (LGL98_23690).
Step 5: Acetyl-CoA + Glyoxylate <=> (S)-Malate. (S)-Malate + CoA <=> Acetyl-CoA + H2O + Glyoxylate (R00472, EC 2.3.3.9). Catalysed by malate synthase: aceB (LGL98_23695).
Step 6: (S)-Malate <=> Oxaloacetate. Reaction R00342 (mdh), as in step 10 of module M00009.

Pyrimidine deoxyribonucleotide biosynthesis, UDP => dTTP (module M00938, complete in this genome)
Step 1: UDP <=> dUDP. Reaction R02018 (nrdE, nrdA, nrdF, nrdB), as in step 7 of module M00053.
Step 2: dUDP <=> dUTP. Reaction R02331 (ndk), as in step 8 of module M00053.
Step 3: dUTP <=> dUMP. dUTP + H2O <=> dUMP + Diphosphate (R02100, EC 3.6.1.23). Catalysed by dUTP diphosphatase: dut (LGL98_00620).
Step 4: dUMP <=> dTMP. dUMP + 5,10-Methylenetetrahydrofolate <=> Dihydrofolate + dTMP (R02101, EC 2.1.1.45). Catalysed by thymidylate synthase: thyA (LGL98_04450).
Step 5: dTMP <=> dTDP. ATP + dTMP <=> ADP + dTDP (R02094, EC 2.7.4.9). Catalysed by dTMP kinase: tmk (LGL98_15755).
Step 6: dTDP <=> dTTP. ATP + dTDP <=> ADP + dTTP (R02093, EC 2.7.4.6). Catalysed by nucleoside-diphosphate kinase: ndk.

Ornithine biosynthesis, glutamate => ornithine (module M00028, complete in this genome)
Step 1: L-Glutamate <=> N-Acetyl-L-glutamate. Acetyl-CoA + L-Glutamate <=> CoA + N-Acetyl-L-glutamate (R00259, EC 2.3.1.1). Catalysed by amino-acid N-acetyltransferase: argA (LGL98_04505).
Step 2: N-Acetyl-L-glutamate <=> N-Acetyl-L-glutamate 5-phosphate. ATP + N-Acetyl-L-glutamate <=> ADP + N-Acetyl-L-glutamate 5-phosphate (R02649, EC 2.7.2.8). Catalysed by acetylglutamate kinase: argB (LGL98_24435).
Step 3: N-Acetyl-L-glutamate 5-phosphate <=> N-Acetyl-L-glutamate 5-semialdehyde. N-Acetyl-L-glutamate 5-semialdehyde + Orthophosphate + NADP+ <=> N-Acetyl-L-glutamate 5-phosphate + NADPH + H+ (R03443, EC 1.2.1.38). Catalysed by N-acetyl-gamma-glutamyl-phosphate reductase: argC (LGL98_24440).
Step 4: N-Acetyl-L-glutamate 5-semialdehyde <=> N-Acetylornithine. N-Acetylornithine + 2-Oxoglutarate <=> N-Acetyl-L-glutamate 5-semialdehyde + L-Glutamate (R02283, EC 2.6.1.11). Catalysed by acetylornithine/N-succinyldiaminopimelate aminotransferase: LGL98_01890.
Step 5: N-Acetylornithine <=> L-Ornithine. N-Acetylornithine + H2O <=> Acetate + L-Ornithine (R00669, EC 3.5.1.16). Catalysed by acetylornithine deacetylase: argE (LGL98_24445).

Guanine ribonucleotide biosynthesis, IMP => GDP,GTP (module M00050, complete in this genome)
Step 1: IMP <=> Xanthosine 5'-phosphate. IMP + NAD+ + H2O <=> Xanthosine 5'-phosphate + NADH + H+ (R01130, EC 1.1.1.205). Catalysed by IMP dehydrogenase: guaB (LGL98_06480).
Step 2: Xanthosine 5'-phosphate <=> GMP. ATP + Xanthosine 5'-phosphate + Ammonia <=> AMP + Diphosphate + GMP (R01230, EC 6.3.5.2). Catalysed by GMP synthase (glutamine-hydrolysing): guaA (LGL98_06485), LGL98_11955, LGL98_12165. Alternatively: ATP + Xanthosine 5'-phosphate + L-Glutamine + H2O <=> AMP + Diphosphate + GMP + L-Glutamate (R01231, EC 6.3.5.2). Catalysed by GMP synthase (glutamine-hydrolysing): guaA, LGL98_11955, LGL98_12165.
Step 3: GMP <=> GDP. ATP + GMP <=> ADP + GDP (R00332, EC 2.7.4.8). Catalysed by guanylate kinase: gmk (LGL98_00555).
Step 4: GDP <=> GTP. ATP + GDP <=> ADP + GTP (R00330, EC 2.7.4.6). Catalysed by nucleoside-diphosphate kinase: ndk.

Pyrimidine ribonucleotide biosynthesis, UMP => UDP/UTP,CDP/CTP (module M00052, complete in this genome)
Step 1: UMP <=> UDP. ATP + UMP <=> ADP + UDP (R00158, EC 2.7.4.22). Catalysed by uridylate kinase: pyrH (LGL98_20495).
Step 2: UDP <=> UTP. ATP + UDP <=> ADP + UTP (R00156, EC 2.7.4.6). Catalysed by nucleoside-diphosphate kinase: ndk.
Step 3: UTP <=> CTP. ATP + UTP + Ammonia <=> ADP + Orthophosphate + CTP (R00571, EC 6.3.4.2). Catalysed by CTP synthase: pyrG (LGL98_04955). Alternatively: ATP + UTP + L-Glutamine + H2O <=> ADP + Orthophosphate + CTP + L-Glutamate (R00573, EC 6.3.4.2). Catalysed by CTP synthase: pyrG.
Step 4: CTP <=> CDP. ATP + CDP <=> ADP + CTP (R00570, EC 2.7.4.6). Catalysed by nucleoside-diphosphate kinase: ndk.

Glucuronate degradation, glucuronate => pyruvate + glyceraldehyde-3P (module M00061, complete in this genome)
Step 1: D-Glucuronate <=> D-Fructuronate (R01482, EC 5.3.1.12). Catalysed by glucuronate isomerase: uxaC (LGL98_03050).
Step 2: D-Fructuronate <=> D-Mannonate. D-Mannonate + NAD+ <=> D-Fructuronate + NADH + H+ (R02454, EC 1.1.1.57). Catalysed by fructuronate reductase: LGL98_13275.
Step 3: D-Mannonate <=> 2-Dehydro-3-deoxy-D-gluconate. D-Mannonate <=> 2-Dehydro-3-deoxy-D-gluconate + H2O (R05606, EC 4.2.1.8). Catalysed by mannonate dehydratase: uxuA (LGL98_02540), uxuA (LGL98_07760).
Step 4: 2-Dehydro-3-deoxy-D-gluconate <=> 2-Dehydro-3-deoxy-6-phospho-D-gluconate. ATP + 2-Dehydro-3-deoxy-D-gluconate <=> ADP + 2-Dehydro-3-deoxy-6-phospho-D-gluconate (R01541, EC 2.7.1.45). Catalysed by 2-dehydro-3-deoxygluconokinase: LGL98_01025, LGL98_01210.
Step 5: 2-Dehydro-3-deoxy-6-phospho-D-gluconate <=> Pyruvate + D-Glyceraldehyde 3-phosphate. 2-Dehydro-3-deoxy-6-phospho-D-gluconate <=> D-Glyceraldehyde 3-phosphate + Pyruvate (R05605, EC 4.1.2.14). Catalysed by 2-dehydro-3-deoxyphosphogluconate aldolase / (4S)-4-hydroxy-2-oxoglutarate aldolase: LGL98_09075.

ADP-LDmanHep biosynthesis, sedoheptulose-7P => ADP-LDmanHep (module M00064, complete in this genome)
Step 1: Sedoheptulose 7-phosphate <=> D-glycero-beta-D-manno-Heptose 7-phosphate (R05645, EC 5.3.1.28). Catalysed by D-sedoheptulose 7-phosphate isomerase: lpcA (LGL98_20230).
Step 2: D-glycero-beta-D-manno-Heptose 7-phosphate <=> D-glycero-beta-D-manno-Heptose 1,7-bisphosphate. ATP + D-glycero-beta-D-manno-Heptose 7-phosphate <=> ADP + D-glycero-beta-D-manno-Heptose 1,7-bisphosphate (R05646, EC 2.7.1.167). Catalysed by D-beta-D-heptose 7-phosphate kinase / D-beta-D-heptose 1-phosphate adenosyltransferase: hldE (LGL98_03425).
Step 3: D-glycero-beta-D-manno-Heptose 1,7-bisphosphate <=> D-glycero-beta-D-manno-Heptose 1-phosphate. D-glycero-beta-D-manno-Heptose 1,7-bisphosphate + H2O <=> D-glycero-beta-D-manno-Heptose 1-phosphate + Orthophosphate (R05647, EC 3.1.3.82). Catalysed by D-glycero-D-manno-heptose 1,7-bisphosphate phosphatase: gmhB (LGL98_20345).
Step 4: D-glycero-beta-D-manno-Heptose 1-phosphate <=> ADP-D-glycero-beta-D-manno-heptose. ATP + D-glycero-beta-D-manno-Heptose 1-phosphate <=> Diphosphate + ADP-D-glycero-beta-D-manno-heptose (R05644, EC 2.7.7.70). Catalysed by D-beta-D-heptose 7-phosphate kinase / D-beta-D-heptose 1-phosphate adenosyltransferase: hldE.
Step 5: ADP-D-glycero-beta-D-manno-heptose <=> ADP-L-glycero-beta-D-manno-heptose (R05176, EC 5.1.3.20). Catalysed by ADP-L-glycero-D-manno-heptose 6-epimerase: rfaD (LGL98_00735).

NAD biosynthesis, aspartate => quinolinate => NAD (module M00115, complete in this genome)
Step 1: L-Aspartate <=> Iminoaspartate. L-Aspartate + Oxygen <=> Iminoaspartate + Hydrogen peroxide (R00481, EC 1.4.3.16). Catalysed by L-aspartate oxidase: nadB (LGL98_06155).
Step 2: Iminoaspartate <=> Quinolinate. Quinolinate + 2 H2O + Orthophosphate <=> Iminoaspartate + Glycerone phosphate (R04292, EC 2.5.1.72). Catalysed by quinolinate synthase: nadA (LGL98_17490).
Step 3: Quinolinate <=> Nicotinate D-ribonucleotide. Nicotinate D-ribonucleotide + Diphosphate + CO2 <=> Quinolinate + 5-Phospho-alpha-D-ribose 1-diphosphate (R03348, EC 2.4.2.19). Catalysed by nicotinate-nucleotide pyrophosphorylase (carboxylating): nadC (LGL98_20880).
Step 4: Nicotinate D-ribonucleotide <=> Deamino-NAD+. ATP + Nicotinate D-ribonucleotide <=> Diphosphate + Deamino-NAD+ (R03005, EC 2.7.7.1, 2.7.7.18). Catalysed by nicotinate-nucleotide adenylyltransferase: nadD (LGL98_17940); HTH-type transcriptional regulator, transcriptional repressor of NAD biosynthesis genes: nadR (LGL98_21480).
Step 5: Deamino-NAD+ <=> NAD+. ATP + Deamino-NAD+ + Ammonia <=> AMP + Diphosphate + NAD+ (R00189, EC 6.3.1.5). Catalysed by NAD+ synthase: nadE (LGL98_14855).

Pantothenate biosynthesis, valine/L-aspartate => pantothenate (module M00119, complete in this genome)
Step 1: L-Valine <=> 3-Methyl-2-oxobutanoic acid. Reaction R01214 (ilvE), as in step 5 of module M00019.
Step 2: 3-Methyl-2-oxobutanoic acid <=> 2-Dehydropantoate. 5,10-Methylenetetrahydrofolate + 3-Methyl-2-oxobutanoic acid + H2O <=> Tetrahydrofolate + 2-Dehydropantoate (R01226, EC 2.1.2.11). Catalysed by 3-methyl-2-oxobutanoate hydroxymethyltransferase: panB (LGL98_20725).
Step 3: 2-Dehydropantoate <=> (R)-Pantoate. (R)-Pantoate + NADP+ <=> 2-Dehydropantoate + NADPH + H+ (R02472, EC 1.1.1.169). Catalysed by 2-dehydropantoate 2-reductase: LGL98_13985, panE (LGL98_19455).
Step 4: New starting compound: L-Aspartate <=> beta-Alanine. L-Aspartate <=> beta-Alanine + CO2 (R00489, EC 4.1.1.11). Catalysed by aspartate 1-decarboxylase: panD (LGL98_20735).
Step 5: (R)-Pantoate + beta-Alanine <=> Pantothenate. ATP + (R)-Pantoate + beta-Alanine <=> AMP + Diphosphate + Pantothenate (R02473, EC 6.3.2.1). Catalysed by pantoate--beta-alanine ligase: panC (LGL98_20730).

Coenzyme A biosynthesis, pantothenate => CoA (module M00120, complete in this genome)
Step 1: Pantothenate <=> D-4'-Phosphopantothenate. ATP + Pantothenate <=> ADP + D-4'-Phosphopantothenate (R03018, EC 2.7.1.33). Catalysed by type I pantothenate kinase: coaA (LGL98_23905).
Step 2: D-4'-Phosphopantothenate <=> (R)-4'-Phosphopantothenoyl-L-cysteine. CTP + D-4'-Phosphopantothenate + L-Cysteine <=> CMP + Diphosphate + (R)-4'-Phosphopantothenoyl-L-cysteine (R04231, EC 6.3.2.5). Catalysed by phosphopantothenoylcysteine decarboxylase / phosphopantothenate---cysteine ligase: coaBC (LGL98_00625).
Step 3: (R)-4'-Phosphopantothenoyl-L-cysteine <=> Pantetheine 4'-phosphate. (R)-4'-Phosphopantothenoyl-L-cysteine <=> Pantetheine 4'-phosphate + CO2 (R03269, EC 4.1.1.36). Catalysed by phosphopantothenoylcysteine decarboxylase / phosphopantothenate---cysteine ligase: coaBC.
Step 4: Pantetheine 4'-phosphate <=> Dephospho-CoA. ATP + Pantetheine 4'-phosphate <=> Diphosphate + Dephospho-CoA (R03035, EC 2.7.7.3). Catalysed by pantetheine-phosphate adenylyltransferase: coaD (LGL98_00670).
Step 5: Dephospho-CoA <=> CoA. ATP + Dephospho-CoA <=> ADP + CoA (R00130, EC 2.7.1.24). Catalysed by dephospho-CoA kinase: coaE (LGL98_20905).

Biotin biosynthesis, pimeloyl-ACP/CoA => biotin (module M00123, complete in this genome)
Step 1: Pimeloyl-[acyl-carrier protein] <=> 8-Amino-7-oxononanoate. Pimeloyl-[acyl-carrier protein] + L-Alanine <=> 8-Amino-7-oxononanoate + Acyl-carrier protein + CO2 (R10124, EC 2.3.1.47). Catalysed by 8-amino-7-oxononanoate synthase: bioF (LGL98_17285).
Step 2: New starting compound: Pimeloyl-CoA <=> 8-Amino-7-oxononanoate. Pimeloyl-CoA + L-Alanine <=> 8-Amino-7-oxononanoate + CoA + CO2 (R03210, EC 2.3.1.47). Catalysed by 8-amino-7-oxononanoate synthase: bioF.
Step 3: 8-Amino-7-oxononanoate <=> 7,8-Diaminononanoate. S-Adenosyl-L-methionine + 8-Amino-7-oxononanoate <=> S-Adenosyl-4-methylthio-2-oxobutanoate + 7,8-Diaminononanoate (R03231, EC 2.6.1.62). Catalysed by adenosylmethionine---8-amino-7-oxononanoate aminotransferase: bioA (LGL98_17295).
Step 4: 7,8-Diaminononanoate <=> Dethiobiotin. ATP + 7,8-Diaminononanoate + CO2 <=> ADP + Orthophosphate + Dethiobiotin (R03182, EC 6.3.3.3). Catalysed by dethiobiotin synthetase: bioD (LGL98_13335), bioD (LGL98_17275).
Step 5: Dethiobiotin <=> Biotin. Dethiobiotin + Sulfur donor + 2 S-Adenosyl-L-methionine + 2 e- + 2 H+ <=> Biotin + 2 L-Methionine + 2 5'-Deoxyadenosine (R01078, EC 2.8.1.6). Catalysed by biotin synthase: bioB (LGL98_17290).

Homoprotocatechuate degradation, homoprotocatechuate => 2-oxohept-3-enedioate (module M00533, complete in this genome)
Step 1: 3,4-Dihydroxyphenylacetate <=> 2-Hydroxy-5-carboxymethylmuconate semialdehyde. 3,4-Dihydroxyphenylacetate + Oxygen <=> 2-Hydroxy-5-carboxymethylmuconate semialdehyde (R03303, EC 1.13.11.15). Catalysed by 3,4-dihydroxyphenylacetate 2,3-dioxygenase: hpaD (LGL98_21815).
Step 2: 2-Hydroxy-5-carboxymethylmuconate semialdehyde <=> 5-Carboxymethyl-2-hydroxymuconate. 2-Hydroxy-5-carboxymethylmuconate semialdehyde + NAD+ + H2O <=> 5-Carboxymethyl-2-hydroxymuconate + NADH + H+ (R04418, EC 1.2.1.60). Catalysed by 5-carboxymethyl-2-hydroxymuconic-semialdehyde dehydrogenase: hpaE (LGL98_21810).
Step 3: 5-Carboxymethyl-2-hydroxymuconate <=> 5-Carboxy-2-oxohept-3-enedioate (R04379, EC 5.3.3.10). Catalysed by 5-carboxymethyl-2-hydroxymuconate isomerase: LGL98_21820.
Step 4: 5-Carboxy-2-oxohept-3-enedioate <=> 2-Hydroxyhepta-2,4-dienedioate. 5-Carboxy-2-oxohept-3-enedioate <=> 2-Hydroxyhepta-2,4-dienedioate + CO2 (R04380, EC 4.1.1.68). Catalysed by 5-oxopent-3-ene-1,2,5-tricarboxylate decarboxylase / 2-hydroxyhepta-2,4-diene-1,7-dioate isomerase: LGL98_21800, LGL98_21805.
Step 5: 2-Hydroxyhepta-2,4-dienedioate <=> 2-Oxohept-3-enedioate. 2-Oxohept-3-enedioate <=> 2-Hydroxyhepta-2,4-dienedioate (R04134, EC 5.3.3.-). Catalysed by 5-oxopent-3-ene-1,2,5-tricarboxylate decarboxylase / 2-hydroxyhepta-2,4-diene-1,7-dioate isomerase: LGL98_21800, LGL98_21805.

Ascorbate degradation, ascorbate => D-xylulose-5P (module M00550, complete in this genome)
Step 1: Ascorbate <=> L-Ascorbate 6-phosphate. Protein N(pi)-phospho-L-histidine + Ascorbate <=> Protein histidine + L-Ascorbate 6-phosphate (R07671, EC 2.7.1.194). Catalysed by ascorbate PTS system EIIA or EIIAB component: LGL98_12400, LGL98_19590, ulaC (LGL98_22745), LGL98_24680; ascorbate PTS system EIIB component: LGL98_12405, LGL98_19595, ulaB (LGL98_22750), LGL98_24700; ascorbate PTS system EIIC component: LGL98_12410, LGL98_19600, ulaA (LGL98_22755), LGL98_24695.
Step 2: L-Ascorbate 6-phosphate <=> 3-Dehydro-L-gulonate 6-phosphate. L-Ascorbate 6-phosphate + H2O <=> 3-Dehydro-L-gulonate 6-phosphate (R07677, EC 3.1.1.-). Catalysed by L-ascorbate 6-phosphate lactonase: ulaG (LGL98_22760).
Step 3: 3-Dehydro-L-gulonate 6-phosphate <=> L-Xylulose 5-phosphate. 3-Dehydro-L-gulonate 6-phosphate + H+ <=> L-Xylulose 5-phosphate + CO2 (R07125, EC 4.1.1.85). Catalysed by 3-dehydro-L-gulonate-6-phosphate decarboxylase: ulaD (LGL98_00875), ulaD (LGL98_22740).
Step 4: L-Xylulose 5-phosphate <=> L-Ribulose 5-phosphate. L-Ribulose 5-phosphate <=> L-Xylulose 5-phosphate (R03244, EC 5.1.3.22). Catalysed by L-ribulose-5-phosphate 3-epimerase: LGL98_00870, LGL98_22735.
Step 5: L-Ribulose 5-phosphate <=> D-Xylulose 5-phosphate (R05850, EC 5.1.3.4). Catalysed by L-ribulose-5-phosphate 4-epimerase: araD (LGL98_00865), araD (LGL98_21140), LGL98_22730.

Galactonate degradation, De Ley-Doudoroff pathway, galactonate => glycerate-3P (module M00552, complete in this genome)
Step 1: D-Galactonate <=> 2-Dehydro-3-deoxy-D-galactonate. D-Galactonate <=> 2-Dehydro-3-deoxy-D-galactonate + H2O (R03033, EC 4.2.1.6). Catalysed by galactonate dehydratase: dgoD (LGL98_09595).
Step 2: 2-Dehydro-3-deoxy-D-galactonate <=> 2-Dehydro-3-deoxy-6-phospho-D-galactonate. ATP + 2-Dehydro-3-deoxy-D-galactonate <=> ADP + 2-Dehydro-3-deoxy-6-phospho-D-galactonate (R03387, EC 2.7.1.58). Catalysed by 2-dehydro-3-deoxygalactonokinase: LGL98_09585, LGL98_21715.
Step 3: 2-Dehydro-3-deoxy-6-phospho-D-galactonate <=> D-Glyceraldehyde 3-phosphate. 2-Dehydro-3-deoxy-6-phospho-D-galactonate <=> Pyruvate + D-Glyceraldehyde 3-phosphate (R01064, EC 4.1.2.21). Catalysed by 2-dehydro-3-deoxyphosphogalactonate aldolase: LGL98_09590, LGL98_21710.
Step 4: D-Glyceraldehyde 3-phosphate <=> 3-Phospho-D-glyceroyl phosphate. Reaction R01061 (gap, gapA), as in step 6 of module M00001.
Step 5: 3-Phospho-D-glyceroyl phosphate <=> 3-Phospho-D-glycerate. Reaction R01512 (pgk), as in step 7 of module M00001.

Und-P-alpha-L-Ara4N biosynthesis, UDP-Glc => UDP-L-Ara4FN => Und-P-alpha-L-Ara4N (module M00761, complete in this genome)
Step 1: UDP-glucose <=> UDP-glucuronate. UDP-glucose + H2O + 2 NAD+ <=> UDP-glucuronate + 2 NADH + 2 H+ (R00286, EC 1.1.1.22). Catalysed by UDPglucose 6-dehydrogenase: ugd (LGL98_08285).
Step 2: UDP-glucuronate <=> UDP-L-Ara4O. UDP-glucuronate + NAD+ <=> UDP-L-Ara4O + CO2 + NADH + H+ (R07658, EC 1.1.1.305). Catalysed by UDP-4-amino-4-deoxy-L-arabinose formyltransferase / UDP-glucuronic acid dehydrogenase (UDP-4-keto-hexauronic acid decarboxylating): arnA (LGL98_01375).
Step 3: UDP-L-Ara4O <=> UDP-L-Ara4N. UDP-L-Ara4O + L-Glutamate <=> UDP-L-Ara4N + 2-Oxoglutarate (R07659, EC 2.6.1.87). Catalysed by UDP-4-amino-4-deoxy-L-arabinose-oxoglutarate aminotransferase: arnB (LGL98_01365).
Step 4: UDP-L-Ara4N <=> UDP-L-Ara4FN. 10-Formyltetrahydrofolate + UDP-L-Ara4N <=> Tetrahydrofolate + UDP-L-Ara4FN (R07660, EC 2.1.2.13). Catalysed by UDP-4-amino-4-deoxy-L-arabinose formyltransferase / UDP-glucuronic acid dehydrogenase (UDP-4-keto-hexauronic acid decarboxylating): arnA.
Step 5: UDP-L-Ara4FN <=> Undecaprenyl phosphate alpha-L-Ara4FN. UDP-L-Ara4FN + di-trans,poly-cis-Undecaprenyl phosphate <=> Undecaprenyl phosphate alpha-L-Ara4FN + UDP (R07661, EC 2.4.2.53). Catalysed by undecaprenyl-phosphate 4-deoxy-4-formamido-L-arabinose transferase: arnC (LGL98_01370).
Step 6: Undecaprenyl phosphate alpha-L-Ara4FN <=> Undecaprenyl phosphate alpha-L-Ara4N. Reaction R07662. No gene is listed for this step.

Galacturonate degradation, bacteria, galacturonate => pyruvate + glyceraldehyde-3P (module M00631, complete in this genome)
Step 1: D-Galacturonate <=> D-Tagaturonate (R01983, EC 5.3.1.12). Catalysed by glucuronate isomerase: uxaC.
Step 2: D-Tagaturonate <=> D-Altronate. D-Altronate + NAD+ <=> D-Tagaturonate + NADH + H+ (R02555, EC 1.1.1.58). Catalysed by tagaturonate reductase: LGL98_12980, LGL98_21675.
Step 3: D-Altronate <=> 2-Dehydro-3-deoxy-D-gluconate. D-Altronate <=> 2-Dehydro-3-deoxy-D-gluconate + H2O (R01540, EC 4.2.1.7). Catalysed by altronate hydrolase: LGL98_03055.
Step 4: 2-Dehydro-3-deoxy-D-gluconate <=> 2-Dehydro-3-deoxy-6-phospho-D-gluconate. Reaction R01541 (LGL98_01025, LGL98_01210), as in step 4 of module M00061.
Step 5: 2-Dehydro-3-deoxy-6-phospho-D-gluconate <=> Pyruvate + D-Glyceraldehyde 3-phosphate. Reaction R05605 (LGL98_09075), as in step 5 of module M00061.

Arginine succinyltransferase pathway, arginine => glutamate (module M00879, complete in this genome)
Step 1: L-Arginine <=> N2-Succinyl-L-arginine. Succinyl-CoA + L-Arginine <=> CoA + N2-Succinyl-L-arginine (R00832, EC 2.3.1.109). Catalysed by arginine N-succinyltransferase: astA (LGL98_13830), astA (LGL98_14885).
